AGORA2 Streptococcus pneumoniae MNZ37: NAD metabolism
Organism: Streptococcus pneumoniae MNZ37
11 reactions and 9 genes.

- ATP + NAD+ -> ADP + H+ + NADP+ in the cytosol. NAD Kinase (EC 2.7.1.23), encoded by SP5UMMC_RS0103285.
- dTTP + NAD+ -> dTDP + H+ + NADP+ in the cytosol. NAD kinase (dTTP) (EC 2.7.1.23), encoded by SP5UMMC_RS0103285.
- 2 H+ + 5-Phospho-alpha-D-ribose 1-diphosphate + quinolinate(2-) -> CO2 + Nicotinate D-ribonucleotide + Diphosphate in the cytosol. Nicotinate-Nucleotide Diphosphorylase (Carboxylating) (EC 2.4.2.19), encoded by 1315309.3.1202.peg.
- ATP + H+ + Nicotinate D-ribonucleotide -> Deamino-NAD+ + Diphosphate in the cytosol. Nicotinate-Nucleotide Adenylyltransferase (EC 2.7.7.1, 2.7.7.18), encoded by 1315309.3.183_4.peg.
- ATP + Deamino-NAD+ + Ammonium -> AMP + H+ + NAD+ + Diphosphate in the cytosol. NAD synthase (nh3) (EC 6.3.1.5, 6.3.5.1), encoded by 1315309.3.275.peg.
- 5,6-Dimethylbenzimidazole + Nicotinate D-ribonucleotide -> N1-(5-Phospho-alpha-D-ribosyl)-5,6-dimethylbenzimidazole + H+ + Nicotinate in the cytosol. Nicotinate-nucleotide dimethylbenzimidazole phosphoribosyltransferase (EC 2.4.2.21), no gene assigned.
- H+ + Nicotinate + 5-Phospho-alpha-D-ribose 1-diphosphate -> Nicotinate D-ribonucleotide + Diphosphate in the cytosol. NAPRTase (EC 2.4.2.11), encoded by SP5UMMC_RS0101385.
- H+ + Nicotinate + alpha-D-Ribose 1-phosphate <-> Nicotinate D-ribonucleoside + phosphate in the cytosol. nucleotide phosphatase (EC 2.4.2.1), encoded by SP5UMMC_RS0108345 or SP5UMMC_RS0108325.
- Hydrogen peroxide + H+ + NADH -> 2 H2O + NAD+ in the cytosol. NADH peroxidase, encoded by SP5UMMC_RS0107195.
- phosphate + N-Ribosylnicotinamide <-> H+ + Nicotinamide + alpha-D-Ribose 1-phosphate in the cytosol. Purine-Nucleoside Phosphorylase (EC 2.4.2.-, 2.4.2.1), encoded by (SP5UMMC_RS0108345 or SP5UMMC_RS0108325) or SP5UMMC_RS0108325.
- H2O + Nicotinamide -> Nicotinate + Ammonium in the cytosol. nicotinamidase (EC 3.5.1.19), encoded by SP5UMMC_RS0108790.